Pantoea.dispersa_6_model (LanCong07/maize): genome-scale metabolic model of Pantoea dispersa
File Pantoea.dispersa_6_model.json in the GitHub repository LanCong07/maize.

The model has 307 reactions, 288 metabolites and 17 genes. Metabolites by compartment: cytosol 188, extracellular space 71, periplasm 29.
The model file names no subsystems; reactions are grouped by the subsystem or pathway that their identifiers have in BiGG, VMH, KEGG or MetaCyc, so a group may be only a fragment of its pathway.

Subsystems (reactions, genes):
- Reactions with no subsystem: 67, 0
- Transport: 34, 0
- Cofactor and Prosthetic Group Biosynthesis: 20, 2
- Transport, Outer Membrane Porin: 14, 0
- Nucleotide Salvage Pathway: 13, 1
- Transport, extracellular: 12, 0
- Valine, leucine, and isoleucine metabolism: 9, 1
- Transport, Inner Membrane: 8, 2
- Oxidative Phosphorylation: 8, 2
- Murein Recycling: 7, 0
- Citric Acid Cycle: 7, 2
- Transport, Outer Membrane: 7, 1
- Aromatic Compounds Degradation, Nicotinic acid pathway: 6, 1
- Cell Envelope Biosynthesis: 6, 0
- Inorganic Ion Transport and Metabolism: 6, 3
- Murein Biosynthesis: 6, 1
- Cofactor and Prosthetic Group Metabolism: 5, 0
- Pyruvate metabolism: 4, 1
- Arginine and proline metabolism: 4, 2
- Pentose phosphate pathway: 4, 0
- Purine and Pyrimidine Biosynthesis: 4, 1
- Methionine Metabolism: 3, 1
- Transport of unknown mechanism: 3, 0
- Sterol Biosynthesis: 3, 0
- Glycolysis / Gluconeogenesis: 2, 0
- Alternate Carbon Metabolism: 2, 0
- Amino Acid Metabolism: 2, 0
- Purine metabolism: 2, 0
- Aromatic Compound degradation: 2, 0
- Folate Metabolism: 2, 1
- Exchange and demand reactions: 2, 0
- ATP-driven transport: 2, 0
- Inorganic polyphosphates metabolism: 2, 0
- Membrane Lipid Metabolism: 1, 0
- Alanine and Aspartate Metabolism: 1, 0
- Ubiquinone and other terpenoid-quinone biosynthesis: 1, 0
- Amino acids and related molecules: 1, 0
- Nitrogen metabolism: 1, 0
- Fatty Acid Metabolism: 1, 0
- Methane metabolism: 1, 1
- Glycine and Serine Metabolism: 1, 0
- Glutamate metabolism: 1, 0
- Butanoate metabolism: 1, 0
- Transport, ABC system: 1, 0
- Cholesterol metabolism: 1, 0
- Vitamins and Cofactor Biosynthesis: 1, 0
- Oxidoreduction of electron transfer metabolites: 1, 0
- Nicotinate and nicotinamide metabolism: 1, 0
- CoA Biosynthesis: 1, 0
- Purine metabolism (De novo): 1, 0
- Pyrimidine metabolism: 1, 0
- Glycerophospholipid metabolism: 1, 0
- MAL transport: 1, 0
- Phosphate and sulfur: 1, 0
- Folate biosynthesis: 1, 0
- Thiamine metabolism: 1, 0
- Tyrosine, Tryptophan, and Phenylalanine Metabolism: 1, 0
- PEP-dependent transporter: 1, 0
- Aminosugar metabolism: 1, 0
- Amino sugar and nucleotide sugar metabolism: 1, 0
- Channel-type facilitator: 1, 0
- Biomass and maintenance functions: 1, 0

Biomass reaction Biomass reaction: 0.000223 10-Formyltetrahydrofolate + 0.513689 L-Alanine + 0.000223 S-Adenosyl-L-methionine + 0.295792 L-Arginine + 0.241055 L-Asparagine + 0.241055 L-Aspartate + 54.1248 ATP + 0.005205 Calcium + 0.005205 Chloride + 0.000576 Coenzyme A + 0.0001 Co2+ + 0.133508 CTP + 0.000709 Copper + 0.09158 L-Cysteine + 0.026166 DATP + 0.027017 DCTP + 0.027017 DGTP + 0.026166 DTTP + 0.000223 Flavin adenine dinucleotide oxidized + 0.006715 Fe2+ + 0.007808 Iron (Fe3+) + 0.26316 L-Glutamine + 0.26316 L-Glutamate + 0.612638 Glycine + 0.215096 GTP + 48.6015 H2O + 0.094738 L-Histidine + 0.290529 L-Isoleucine + 0.195193 Potassium + 0.450531 L-Leucine + 0.343161 L-Lysine + 0.153686 L-Methionine + 0.008675 Magnesium + 0.000223 5,10-Methylenetetrahydrofolate + 0.000691 Manganese + 0.0001 Menaquinol 8 + 0.001831 Nicotinamide adenine dinucleotide + 0.000447 Nicotinamide adenine dinucleotide phosphate + 0.185265 L-Phenylalanine + 0.221055 L-Proline + 0.000223 Pyridoxal 5'-phosphate + 0.000223 Riboflavin C17H20N4O6 + 0.215792 L-Serine + 0.004338 Sulfate + 0.000223 5,6,7,8-Tetrahydrofolate + 0.000223 Thiamine diphosphate + 0.253687 L-Threonine + 0.056843 L-Tryptophan + 0.137896 L-Tyrosine + 0.1 Undecaprenyl-diphospho-N-acetylmuramoyl-(N-acetylglucosamine)-L-ala-D-glu-meso-2,6-diaminopimeloyl-D-ala-D-ala + 0.144104 UTP + 0.423162 L-Valine + 0.000341 Zinc => 53.95 ADP + 53.95 H+ + 53.9457 Phosphate + 0.773903 Diphosphate